# Protein export - Methylobacterium sp. CLZ
KEGG pathway mecl03060
Organism: Methylobacterium sp. CLZ (Prokaryotes > Bacteria > Alphaproteobacteria > Methylobacterium)
The steps and any description are KEGG's general ones. This genome's genes are matched to them by orthology.
Only part of this genome's gene assignments is listed here.
Class: Genetic Information Processing > Folding, sorting and degradation

The protein export is the active transport of proteins from the cytoplasm to the exterior of the cell, or to the periplasmic compartment in Gram-negative bacteria. The sec dependent pathway is the general protein export system that transports newly synthesized proteins into or across the cell membrane. The translocation channel is formed from a conserved trimeric membrane protein complex, called the Sec61/SecY complex. The twin-arginine translocation (Tat) pathway is another protein transport system that transports folded proteins in bacteria, archaea, and chloroplasts. Many Tat systems comprise three functionally different membrane proteins, TatA, TatB, and TatC, but TatA and TatE seem to have overlapping functions, with TatA having by far the more important role.

Genes
* secA (CLZ_06750): preprotein translocase subunit SecA [K03070; EC 7.4.2.8]
* secB (CLZ_07825): preprotein translocase subunit SecB [K03071]
* secE (CLZ_19725): preprotein translocase subunit SecE [K03073]
* secF (CLZ_20900): preprotein translocase subunit SecF [K03074]
* secG (CLZ_23405): preprotein translocase subunit SecG [K03075]
* secY (CLZ_09795): preprotein translocase subunit SecY [K03076]
* lepB (CLZ_10280): signal peptidase I [K03100; EC 3.4.21.89]
* CLZ_10530: signal peptidase II [K03101; EC 3.4.23.36]
* lspA (CLZ_18510): signal peptidase II [K03101; EC 3.4.23.36]
* CLZ_02790: signal recognition particle subunit SRP54 [K03106; EC 3.6.5.4]
* ftsY (CLZ_12410): fused signal recognition particle receptor [K03110]
* CLZ_15705: sec-independent protein translocase protein TatA [K03116]
* tatB (CLZ_15710): sec-independent protein translocase protein TatB [K03117]
* tatC (CLZ_15715): sec-independent protein translocase protein TatC [K03118]
* yajC (CLZ_20910): preprotein translocase subunit YajC [K03210]
* yidC (CLZ_10670): YidC/Oxa1 family membrane protein insertase [K03217]
* secD (CLZ_20905): SecD/SecF fusion protein [K12257]
